One subsystem of iABA974 (AzizBenA/iABA974_SoF1_GEM), a genome-scale metabolic model of an organism or community that the file does not name: 17 reactions and 19 genes.
The model file names no subsystems; reactions are grouped by the subsystem or pathway that their identifiers have in BiGG, VMH, KEGG or MetaCyc, so a group may be only a fragment of its pathway.

reaction | equation | compartment | EC | gene rule | PMID
Aminopropanol dehydrogenase reversible | Aminoacetone + H+ + Nicotinamide adenine dinucleotide - reduced <=> 1-Aminopropan-2-ol + Nicotinamide adenine dinucleotide | cytosol | 1.1.1.75, 2.3.1.37 | AAFOLC_02815 | -
Aspartate kinase | L-Aspartate + ATP <=> 4-Phospho-L-aspartate + ADP | cytosol | 2.7.2.4 | AAFOLC_03620 | -
Aspartate-semialdehyde dehydrogenase | L-Aspartate 4-semialdehyde + Nicotinamide adenine dinucleotide phosphate + Phosphate <=> 4-Phospho-L-aspartate + H+ + Nicotinamide adenine dinucleotide phosphate - reduced | cytosol | 1.2.1.11 | AAFOLC_19405 | -
L-allo-threonine dehydrogenase | L-Allo-threonine + Nicotinamide adenine dinucleotide phosphate <=> L-2-Amino-3-oxobutanoate + H+ + Nicotinamide adenine dinucleotide phosphate - reduced | cytosol | 1.1.1.381 | AAFOLC_09245 | -
Homoserine dehydrogenase (NADPH) | L-Homoserine + Nicotinamide adenine dinucleotide phosphate <=> L-Aspartate 4-semialdehyde + H+ + Nicotinamide adenine dinucleotide phosphate - reduced | cytosol | 1.1.1.3 | AAFOLC_14090 | -
Dihydrodipicolinate synthase | L-Aspartate 4-semialdehyde + Pyruvate => 2,3-Dihydrodipicolinate + 2 H2O + H+ | cytosol | - | AAFOLC_15925 or AAFOLC_19185 | -
Dihydrodipicolinate reductase (NADPH) | 2,3-Dihydrodipicolinate + H+ + Nicotinamide adenine dinucleotide phosphate - reduced => Nicotinamide adenine dinucleotide phosphate + 2,3,4,5-Tetrahydrodipicolinate | cytosol | 1.3.1.26 | AAFOLC_05785 | -
Tetrahydrodipicolinate succinylase | H2O + Succinyl-CoA + 2,3,4,5-Tetrahydrodipicolinate => Coenzyme A + N-Succinyl-2-L-amino-6-oxoheptanedioate | cytosol | 2.3.1.117 | AAFOLC_01620 | -
Succinyldiaminopimelate transaminase | 2-Oxoglutarate + N-Succinyl-LL-2,6-diaminoheptanedioate <=> L-Glutamate + N-Succinyl-2-L-amino-6-oxoheptanedioate | cytosol | 2.6.1.17 | AAFOLC_02700 or AAFOLC_05205 or AAFOLC_10795 | -
Homoserine kinase | ATP + L-Homoserine => ADP + H+ + O-Phospho-L-homoserine | cytosol | 2.7.1.39 | AAFOLC_06385 | -
Threonine synthase | H2O + O-Phospho-L-homoserine => Phosphate + L-Threonine | cytosol | 4.2.3.1 | AAFOLC_14490 | -
Threonine aldolase | L-Threonine => Acetaldehyde + Glycine | cytosol | 4.1.2.48, 4.1.2.5 | AAFOLC_15865 | -
Succinyl-diaminopimelate desuccinylase | H2O + N-Succinyl-LL-2,6-diaminoheptanedioate => LL-2,6-Diaminoheptanedioate + Succinate | cytosol | 3.5.1.18 | AAFOLC_02295 or AAFOLC_12265 | -
Diaminopimelate epimerase | LL-2,6-Diaminoheptanedioate <=> Meso-2,6-Diaminoheptanedioate | cytosol | 5.1.1.7 | AAFOLC_01445 | -
Diaminopimelate decarboxylase | Meso-2,6-Diaminoheptanedioate + H+ => CO2 + L-Lysine | cytosol | 4.1.1.20 | AAFOLC_02910 | -
Lysine decarboxylase | H+ + L-Lysine => 1,5-Diaminopentane + CO2 | cytosol | 4.1.1.18 | - | -
L-allo-Threonine Aldolase | L-Allo-threonine => Acetaldehyde + Glycine | cytosol | - | AAFOLC_15865 | -

Genes: AAFOLC_02815, AAFOLC_19405, AAFOLC_03620, AAFOLC_09245, AAFOLC_02910, AAFOLC_01445, AAFOLC_05785, AAFOLC_15925, AAFOLC_19185, AAFOLC_14090, AAFOLC_06385, AAFOLC_02295, AAFOLC_12265, AAFOLC_02700, AAFOLC_05205, AAFOLC_10795, AAFOLC_01620, AAFOLC_15865, AAFOLC_14490

Subsystem: Threonine and Lysine Metabolism